De Novo Triacylglycerol Biosynthesis TG(16:0/22:5(7Z,10Z,13Z,16Z,19Z)/20:1(11Z)) (SMP0018203, PW019078)

Organism: Homo sapiens
Category: Metabolic

Description:
A triglyceride (TG, triacylglycerol, TAG, or triacylglyceride) is an ester derived from glycerol and three fatty acids. Triglycerides are the main constituents of body fat in humans and other animals, as well as vegetable fat. They are also present in the blood to enable the bidirectional transference of adipose fat and blood glucose from the liver, and are a major component of human skin oils. (Wikipedia) De novo biosynthesis of triglycerides is also known as the phosphatidic acid pathway, and it is mainly associated with the liver and adipose tissue. All membrane-localized enzymes are coloured dark green in the image. First, dihydroxyacetone phosphate (or glycerone phosphate) from glycolysis is used by the cytosolic enzyme glycerol-3-phosphate dehydrogenase [NAD(+)] to synthesize sn-glycerol 3-phosphate. Second, the mitochondrial outer membrane enzyme glycerol-3-phosphate acyltransferase esterifies an acyl-group to the sn-1 position of sn-glycerol 3-phosphate to form 1-acyl-sn-glycerol 3-phosphate (lysophosphatidic acid or LPA). The next three steps are localized to the endoplasmic reticulum membrane. The enzyme 1-acyl-sn-glycerol-3-phosphate acyltransferase converts LPA into phosphatidic acid (1,2-diacyl-sn-glycerol 3-phosphate) by esterifying an acyl-group to the sn-2 position of the glycerol backbone. Next, magnesium-dependent phosphatidate phosphatase catalyzes the conversion of phosphatidic acid into diacylglycerol. Last, the enzyme diacylglycerol O-acyltransferase synthesizes triacylglycerol from diacylglycerol and a fatty acyl-CoA.

Steps:
1. NADH + Dihydroxyacetone phosphate + Hydrogen Ion => NAD + Glycerol 3-phosphate; catalysed by Glycerol-3-phosphate dehydrogenase [NAD(+)], cytoplasmic (GPD1)
2. Palmityl-CoA + Glycerol 3-phosphate => Coenzyme A + LPA(16:0/0:0); catalysed by Glycerol-3-phosphate acyltransferase 1, mitochondrial (GPAM)
3. Clupanodonoyl-CoA + LPA(16:0/0:0) => Coenzyme A + PA(16:0/22:5(7Z,10Z,13Z,16Z,19Z)); catalysed by 1-acyl-sn-glycerol-3-phosphate acyltransferase alpha (AGPAT1)
4. PA(16:0/22:5(7Z,10Z,13Z,16Z,19Z)) + Water => DG(16:0/22:5(7Z,10Z,13Z,16Z,19Z)/0:0) + Phosphate; catalysed by Phosphatidate phosphatase LPIN1 (LPIN1)
5. Gondoyl-CoA + DG(16:0/22:5(7Z,10Z,13Z,16Z,19Z)/0:0) => TG(16:0/22:5(7Z,10Z,13Z,16Z,19Z)/20:1(11Z)) + Coenzyme A; catalysed by Diacylglycerol O-acyltransferase 1 (DGAT1)

Linked pathways:
Glycolysis via Dihydroxyacetone phosphate

Proteins:
Glycerol-3-phosphate acyltransferase 1, mitochondrial (GPAM, Q9HCL2); Glycerol-3-phosphate dehydrogenase [NAD(+)], cytoplasmic (GPD1, P21695); 1-acyl-sn-glycerol-3-phosphate acyltransferase alpha (AGPAT1, Q99943); Diacylglycerol O-acyltransferase 1 (DGAT1, O75907); Phosphatidate phosphatase LPIN1 (LPIN1, Q14693)

Metabolites:
Clupanodonoyl-CoA; Coenzyme A; DG(16:0/22:5(7Z,10Z,13Z,16Z,19Z)/0:0); Dihydroxyacetone phosphate; Glycerol 3-phosphate; Gondoyl-CoA; Hydrogen Ion; LPA(16:0/0:0); NAD; NADH; PA(16:0/22:5(7Z,10Z,13Z,16Z,19Z)); Palmityl-CoA; Phosphate; TG(16:0/22:5(7Z,10Z,13Z,16Z,19Z)/20:1(11Z)); Water

References:
PMID 18238778, PMID 21873652, PMID 16214399, PMID 8944226, PMID 24549054, PMID 7772607, PMID 14702039, PMID 17974005